One subsystem of AGORA2 Streptococcus agalactiae GB00561, a genome-scale metabolic model of Streptococcus agalactiae GB00561, version 2.01: 4 reactions and 4 genes.

- GTP + H2O -> 7,8-dihydroneopterin 3-triphosphate(4-) + Formate + H+ in the cytosol. GTP Cyclohydrolase I (EC 3.5.4.16), encoded by 1154921.3.959_1.peg. Rhea 17476; KEGG R00424; MetaNetX MNXR100453.
- 4a-hydroxytetrahydrobiopterin -> 6,7-dihydrobiopterin + H2O in the cytosol. Tetrahydrobiopterin-4A-Carbinolamine Dehydratase, encoded by WP_000403417.1. MetaNetX MNXR104802.
- 6,7-dihydrobiopterin + H+ + NADH -> NAD+ + 5,6,7,8-tetrahydrobiopterin in the cytosol. 6, 7-Dihydropteridine Reductase (EC 1.5.1.34), encoded by SAG0330_RS118245 or SAG0330_RS112950. MetaNetX MNXR97436.
- 6,7-dihydrobiopterin + H+ + NADPH -> NADP+ + 5,6,7,8-tetrahydrobiopterin in the cytosol. NADPH:6, 7-Dihydropteridine Oxidoreductase Ec:1.5.1.34, encoded by SAG0330_RS112950 or SAG0330_RS118245. MetaNetX MNXR105334.

Genes: SAG0330_RS118245, SAG0330_RS112950, 1154921.3.959_1.peg, WP_000403417.1

Subsystem: Tetrahydrobiopterin metabolism